A KEGG organism pathway
Organism: Leptospira interrogans serovar Lai IPAV (Prokaryotes > Bacteria > Spirochaetota > Leptospira)
Genes are placed on KEGG's reference pathway by orthology. The organism may not use every step.

[Reactions]
3-Hydroxy-3-(4-methylpent-3-en-1-yl)glutaryl-CoA => 7-Methyl-3-oxo-6-octenoyl-CoA. 3-Hydroxy-3-(4-methylpent-3-en-1-yl)glutaryl-CoA <=> 7-Methyl-3-oxo-6-octenoyl-CoA + Acetate (R08090, EC 4.1.3.4). Catalysed by hydroxymethylglutaryl-CoA lyase: LIF_A0692.
7-Methyl-3-oxo-6-octenoyl-CoA => 5-Methylhex-4-enoyl-CoA. 7-Methyl-3-oxo-6-octenoyl-CoA + CoA <=> 5-Methylhex-4-enoyl-CoA + Acetyl-CoA (R08091, EC 2.3.1.16). Catalysed by acetyl-CoA acyltransferase: LIF_A2200, LIF_A3278.
5-Methyl-3-oxo-4-hexenoyl-CoA => 3-Methylcrotonyl-CoA. 5-Methyl-3-oxo-4-hexenoyl-CoA + CoA <=> 3-Methylcrotonyl-CoA + Acetyl-CoA (R08095, EC 2.3.1.16). Catalysed by acetyl-CoA acyltransferase: LIF_A2200, LIF_A3278.

Name of this pathway: Pinene, camphor and geraniol degradation - Leptospira interrogans serovar Lai IPAV
KEGG pathway lie00907
Class: Metabolism > Metabolism of terpenoids and polyketides
